Tryptophan metabolism in Salinibacter ruber (strain DSM 13855 / M31)
Subsystem of Path2Models BMID000000141040, a genome-scale metabolic model of Salinibacter ruber (strain DSM 13855 / M31). It holds 20 reactions and 19 genes.
The model assigns no subsystems; reactions are grouped by the KEGG pathway of their KEGG reaction, so a group may be only a fragment of its pathway. Arrows are two-way because the pipeline did not curate directions.

1. (S)-3-Hydroxybutanoyl-CoA hydro-lyase (MNXR1863_i), EC 4.2.1.-, 4.2.1.116, 4.2.1.17, 4.2.1.55
   H2O + crotonoyl-CoA(4-) <-> (S)-3-hydroxybutanoyl-CoA(4-)  (intracellular)
   Genes: SRU_1459

2. (S)-3-Hydroxybutanoyl-CoA:NAD+ oxidoreductase (MNXR2899_i), EC 1.1.1.157, 1.1.1.211, 1.1.1.35
   H(+) + NADH(2-) + acetoacetyl-CoA(4-) <-> (S)-3-hydroxybutanoyl-CoA(4-) + NAD(+)  (intracellular)
   Genes: SRU_1210 or SRU_1459 or SRU_1413

3. 2-oxoadipate dehydrogenase complex (MNXR103_i), EC 1.2.1.52, 1.2.4.2, 1.8.1.4, 2.3.1.61
   CoA + 2-oxoadipate(2-) + NAD(+) <-> NADH(2-) + CO(2) + glutaryl-CoA(5-)  (intracellular)
   Genes: SRU_1173

4. Glutaryl-CoA:(acceptor) 2,3-oxidoreductase (decarboxylating) (MNXR58248_i), EC 1.3.8.6, 1.3.99.7
   CO(2) + crotonoyl-CoA(4-) + a reduced electron-transfer flavoprotein <-> Electron-transferring flavoprotein + glutaryl-CoA(5-)  (intracellular)
   Genes: SRU_0115 or SRU_1116

5. L-Tryptophan decarboxy-lyase (MNXR3344_i), EC 4.1.1.28
   H(+) + L-tryptophan zwitterion <-> CO(2) + tryptaminium  (intracellular)

6. Tryptamine:oxygen oxidoreductase(deaminating) (MNXR5148_i), EC 1.4.3.21, 1.4.3.22, 1.4.3.4
   H(+) + H2O + dioxygen + tryptaminium <-> H(+) + NH4(+) + hydrogen peroxide + indole-3-acetaldehyde  (intracellular)
   Genes: SRU_0427 or MetaCyc_GCIK_565_MONOMER

7. Indole-3-acetaldehyde:NAD+ oxidoreductase (MNXR654_i), EC 1.2.1.3
   H2O + indole-3-acetaldehyde + NAD(+) <-> 2 H(+) + NADH(2-) + indole-3-acetate  (intracellular)
   Genes: SRU_1228 or SRU_1456 or SRU_1782 or MetaCyc_GCIK_1112_MONOMER or MetaCyc_GCIK_2056_MONOMER

8. Indole-3-acetamide amidohydrolase (MNXR55042_i), EC 3.5.1.4
   H2O + indole-3-acetamide <-> NH4(+) + indole-3-acetate  (intracellular)
   Genes: SRU_0414

9. indole-3-acetaldehyde:oxygen oxidoreductase (MNXR5832_i), EC 1.2.3.7
   H2O + dioxygen + indole-3-acetaldehyde <-> H(+) + hydrogen peroxide + indole-3-acetate  (intracellular)

10. 5-Hydroxykynurenamine:oxygen oxidoreductase(deaminating)(flavin-containing) (MNXR280_i), EC 1.4.3.4
   H2O + 5-hydroxykynurenamine + dioxygen <-> NH4(+) + H2O + hydrogen peroxide + quinoline-4,6-diol  (intracellular)
   Genes: SRU_0427

11. L-tryptophan indole-lyase (deaminating; pyruvate-forming) (MNXR5136_i), EC 4.1.99.1
   H2O + L-tryptophan zwitterion <-> NH4(+) + pyruvate + indole  (intracellular)
   Genes: SRU_1708 or MetaCyc_GCIK_3176_MONOMER

12. 3-Hydroxykynurenamine:oxygen oxidoreductase(deaminating)(flavin-containing) (MNXR54910_i), EC 1.4.3.4
   dioxygen + 3-Hydroxykynurenamine <-> NH4(+) + hydrogen peroxide + quinoline-4,8-diol  (intracellular)
   Genes: SRU_0427

13. 5-Hydroxytryptamine:oxygen oxidoreductase(deaminating)(flavin-containing) (MNXR276_i), EC 1.4.3.21, 1.4.3.22, 1.4.3.4
   H(+) + H2O + serotonin + dioxygen <-> H(+) + (5-hydroxyindol-3-yl)acetaldehyde + NH4(+) + hydrogen peroxide  (intracellular)
   Genes: SRU_0427 or MetaCyc_GCIK_565_MONOMER

14. 5-Hydroxyindoleacetaldehyde:NAD+ oxidoreductase (MNXR275_i), EC 1.2.1.3
   2 H(+) + NADH(2-) + (5-hydroxyindol-3-yl)acetate <-> (5-hydroxyindol-3-yl)acetaldehyde + H2O + NAD(+)  (intracellular)
   Genes: SRU_1228 or SRU_1456 or SRU_1782 or MetaCyc_GCIK_1112_MONOMER or MetaCyc_GCIK_2056_MONOMER

15. 5-hydroxyindoleacetaldehyde:oxygen oxidoreductase (MNXR274_i), EC 1.2.3.1
   H(+) + (5-hydroxyindol-3-yl)acetate + hydrogen peroxide <-> (5-hydroxyindol-3-yl)acetaldehyde + H2O + dioxygen  (intracellular)
   Genes: SRU_1228 or SRU_1456 or SRU_1782

16. R02670 (MNXR46091_i), EC 1.11.1.21, 1.11.1.6
   2 H(+) + 2 hydrogen peroxide + 2 superoxide + Cinnavalininate <-> 2 3-hydroxyanthranilate + 4 dioxygen  (intracellular)
   Genes: SRU_2405

17. Acetyl-CoA:acetyl-CoA C-acetyltransferase (MNXR341_i), EC 2.3.1.16, 2.3.1.9
   CoA + acetoacetyl-CoA(4-) <-> 2 acetyl-CoA(4-)  (intracellular)
   Genes: SRU_1547

18. N-Formylanthranilate amidohydrolase (MNXR9861_i), EC 3.5.1.9
   H2O + N-formylanthranilate <-> H(+) + anthranilate + formate  (intracellular)
   Genes: SRU_1503

19. N-Formyl-L-kynurenine amidohydrolase (MNXR2258_i), EC 3.5.1.9
   H(+) + L-kynurenine zwitterion + formate <-> N-formyl-L-kynurenine zwitterion + H2O  (intracellular)
   Genes: SRU_1503

20. Aryl-formylamine amidohydrolase (MNXR9863_i), EC 3.5.1.9
   H2O + 5-hydroxy-N-formylkynurenine <-> H(+) + 5-hydroxy-L-kynurenine + formate  (intracellular)
   Genes: SRU_1503